One subsystem of Lactobacillus fermentum strain LfQi6 (Tjmoutinho/Lactobacillus), a genome-scale metabolic model of Limosilactobacillus fermentum: 5 reactions and 6 genes.
The model file names no subsystems; reactions are grouped by the subsystem or pathway that their identifiers have in BiGG, VMH, KEGG or MetaCyc, so a group may be only a fragment of its pathway.

1. ATP:D-glyceraldehyde 3-phosphotransferase, EC 2.7.1.28
   ATP + D-Glyceraldehyde <=> ADP + H+ + Glyceraldehyde3-phosphate  (cytosol)
   Genes: 1613__SBML_DOT SBML_DOT__peg_._2124

2. D-Glucitol:NAD+ 2-oxidoreductase, EC 1.1.1.124, 1.1.1.138, 1.1.1.14
   NAD + Sorbitol <=> NADH + H+ + D-Fructose  (cytosol)
   Genes: 1613__SBML_DOT SBML_DOT__peg_._1808

3. ATP:D-fructose 1-phosphotransferase, EC 2.7.1.3
   ATP + D-Fructose <=> ADP + H+ + D-fructose-1-phosphate  (cytosol)
   Genes: 1613__SBML_DOT SBML_DOT__peg_._681

4. ATP:D-fructose-1-phosphate 6-phosphotransferase, EC 2.7.1.56
   ATP + D-fructose-1-phosphate <=> ADP + H+ + D-fructose-1,6-bisphosphate  (cytosol)
   Genes: 1613__SBML_DOT SBML_DOT__peg_._1018

5. L-Rhamnulose-1-phosphate lactaldehyde-lyase, EC 4.1.2.19
   L-Rhamnulose 1-phosphate <=> Glycerone-phosphate + L-Lactaldehyde  (cytosol)
   Genes: 1613__SBML_DOT SBML_DOT__peg_._786

Subsystem: Fructose and mannose metabolism